# Glycine, serine and threonine metabolism - Corynebacterium pseudotuberculosis 42/02-A
KEGG pathway cos00260
Organism: Corynebacterium pseudotuberculosis 42/02-A (Prokaryotes > Bacteria > Actinomycetota > Corynebacterium)
Genes are placed on KEGG's reference pathway by orthology. The organism may not use every step.
Class: Metabolism > Amino acid metabolism

[Threonine biosynthesis, aspartate => homoserine => threonine (module M00018, complete in this genome)]
Step 1: L-Aspartate => 4-Phospho-L-aspartate. ATP + L-Aspartate <=> ADP + 4-Phospho-L-aspartate (R00480, EC 2.7.2.4). Catalysed by aspartate kinase: lysC (Cp4202_0167).
Step 2: 4-Phospho-L-aspartate => L-Aspartate 4-semialdehyde. L-Aspartate 4-semialdehyde + Orthophosphate + NADP+ <=> 4-Phospho-L-aspartate + NADPH + H+ (R02291, EC 1.2.1.11). Catalysed by aspartate-semialdehyde dehydrogenase: asd (Cp4202_0169).
Step 3: L-Aspartate 4-semialdehyde <=> L-Homoserine. L-Homoserine + NAD+ <=> L-Aspartate 4-semialdehyde + NADH + H+ (R01773, EC 1.1.1.3). Catalysed by homoserine dehydrogenase: thrA (Cp4202_0824). Alternatively: L-Homoserine + NADP+ <=> L-Aspartate 4-semialdehyde + NADPH + H+ (R01775, EC 1.1.1.3). Catalysed by homoserine dehydrogenase: thrA.
Step 4: L-Homoserine => O-Phospho-L-homoserine. ATP + L-Homoserine <=> ADP + O-Phospho-L-homoserine (R01771, EC 2.7.1.39). Catalysed by homoserine kinase: thrB (Cp4202_0825).
Step 5: O-Phospho-L-homoserine => L-Threonine. O-Phospho-L-homoserine + H2O <=> L-Threonine + Orthophosphate (R01466, EC 4.2.3.1). Catalysed by threonine synthase: thrC (Cp4202_1468).

[Serine biosynthesis, glycerate-3P => serine (module M00020, complete in this genome)]
Step 1: 3-Phospho-D-glycerate <=> 3-Phosphonooxypyruvate. 3-Phospho-D-glycerate + NAD+ <=> 3-Phosphonooxypyruvate + NADH + H+ (R01513, EC 1.1.1.95). Catalysed by D-3-phosphoglycerate dehydrogenase / 2-oxoglutarate reductase: serA (Cp4202_0886).
Step 2: 3-Phosphonooxypyruvate <=> O-Phospho-L-serine. O-Phospho-L-serine + 2-Oxoglutarate <=> 3-Phosphonooxypyruvate + L-Glutamate (R04173, EC 2.6.1.52). Catalysed by phosphoserine aminotransferase: serC (Cp4202_0598).
Step 3: O-Phospho-L-serine => L-Serine. O-Phospho-L-serine + H2O <=> L-Serine + Orthophosphate (R00582, EC 3.1.3.3). Catalysed by phosphoserine phosphatase: serB (Cp4202_1655).

[Betaine biosynthesis, choline => betaine (module M00555, complete in this genome)]
Step 1: Choline => Betaine aldehyde. Choline + Acceptor <=> Betaine aldehyde + Reduced acceptor (R01025, EC 1.1.99.1). Catalysed by choline dehydrogenase: betA (Cp4202_1774).
Step 2: Betaine aldehyde => Betaine. Betaine aldehyde + NAD+ + H2O <=> Betaine + NADH + 2 H+ (R02565, EC 1.2.1.8). Catalysed by betaine-aldehyde dehydrogenase: gbsA (Cp4202_1772). Alternatively: Betaine aldehyde + NADP+ + H2O <=> Betaine + NADPH + 2 H+ (R02566, EC 1.2.1.8). Catalysed by betaine-aldehyde dehydrogenase: gbsA.

[Glycine cleavage system (module M00621, complete in this genome)]
Step 1: Glycine + Lipoylprotein <=> [Protein]-S8-aminomethyldihydrolipoyllysine + CO2 (R03425, EC 1.4.4.2). Catalysed by glycine cleavage system P protein (glycine dehydrogenase): gcvP (Cp4202_1426).
Step 2: [Protein]-S8-aminomethyldihydrolipoyllysine + Tetrahydrofolate <=> Dihydrolipoylprotein + 5,10-Methylenetetrahydrofolate + Ammonia (R04125, EC 2.1.2.10). Catalysed by glycine cleavage system T protein (aminomethyltransferase): gcvT (Cp4202_1427).
Step 3: Dihydrolipoylprotein => Lipoylprotein. Dihydrolipoylprotein + NAD+ <=> Lipoylprotein + NADH + H+ (R03815, EC 1.8.1.4). Catalysed by dihydrolipoyl dehydrogenase: lpd (Cp4202_0237).
Step 4: From the substrate of step 2: Glycine + Tetrahydrofolate => Ammonia + 5,10-Methylenetetrahydrofolate. Glycine + Tetrahydrofolate + NAD+ <=> 5,10-Methylenetetrahydrofolate + Ammonia + CO2 + NADH + H+ (R01221, EC 1.4.1.27). Catalysed by glycine cleavage system P protein (glycine dehydrogenase): gcvP; dihydrolipoyl dehydrogenase: lpd; glycine cleavage system T protein (aminomethyltransferase): gcvT; glycine cleavage system H protein: gcvH (Cp4202_1428).

[Further reactions]
  Glycine <=> L-Serine. 5,10-Methylenetetrahydrofolate + Glycine + H2O <=> Tetrahydrofolate + L-Serine (R00945, EC 2.1.2.1). Catalysed by glycine hydroxymethyltransferase: glyA (Cp4202_0718).
  L-Serine => Pyruvate. L-Serine <=> Pyruvate + Ammonia (R00220, EC 4.3.1.17, 4.3.1.19). Catalysed by L-serine dehydratase: sdaA (Cp4202_0363), sdaB (Cp4202_1149); threonine dehydratase: ilvA (Cp4202_1362).
  L-Serine + L-Homocysteine => L-Cystathionine. L-Serine + L-Homocysteine <=> L-Cystathionine + H2O (R01290, EC 4.2.1.22). Catalysed by cystathionine beta-synthase: cbs (Cp4202_0613).
  L-Threonine => 2-Oxobutanoate. L-Threonine <=> 2-Oxobutanoate + Ammonia (R00996, EC 4.3.1.19). Catalysed by threonine dehydratase: ilvA.
  L-Serine => L-Cysteine. L-Serine + Hydrogen sulfide <=> L-Cysteine + H2O (R00891, EC 4.2.1.22). Catalysed by cystathionine beta-synthase: cbs.
  L-Serine => L-Tryptophan. L-Serine + Indoleglycerol phosphate <=> L-Tryptophan + D-Glyceraldehyde 3-phosphate + H2O (R02722, EC 4.2.1.20). Catalysed by tryptophan synthase alpha chain: trpA (Cp4202_2079); tryptophan synthase beta chain: trpB (Cp4202_2078).
  D-Glycerate => 2-Phospho-D-glycerate. D-Glycerate + ATP <=> 2-Phospho-D-glycerate + ADP (R08572, EC 2.7.1.165). Catalysed by glycerate 2-kinase: glxK (Cp4202_1330).
  2-Phospho-D-glycerate <=> 3-Phospho-D-glycerate (R01518, EC 5.4.2.11). Catalysed by 2,3-bisphosphoglycerate-dependent phosphoglycerate mutase: gpmA (Cp4202_0255).

[Modules complete in this genome]
  Serine biosynthesis, glycerate-3P => serine (M00020)
  Threonine biosynthesis, aspartate => homoserine => threonine (M00018)
  Betaine biosynthesis, choline => betaine (M00555)
  Glycine cleavage system (M00621)
